One subsystem of blankName (kaist-sbml/BtaSBML2964), a genome-scale metabolic model of Homo sapiens: 37 reactions and 25 genes.

1. MAR00815, EC 2.4.1.92
   LacCer pool + UDP-N-acetyl-D-galactosamine -> GA2 + H+ + UDP  (cytosol)
   Genes: B4GALNT1
   KEGG R05938; MetaNetX MNXR108205

2. MAR00816, EC 2.4.1.62
   GA2 + UDP-galactose -> GA1 + H+ + UDP  (cytosol)
   Genes: B3GALT4
   KEGG R05956; MetaNetX MNXR109323

3. MAR00817, EC 2.4.99.4
   CMP-N-acetylneuraminate + GA1 -> CMP + GM1b + H+  (cytosol)
   Genes: ST3GAL1 or ST3GAL4 or ST3GAL2
   KEGG R05957; MetaNetX MNXR109963

4. MAR00822, EC 2.4.99.-
   CMP-N-acetylneuraminate + GM1b -> CMP + GD1c + H+  (cytosol)
   Genes: ST8SIA5
   KEGG R05958; MetaNetX MNXR104587

5. MAR00823, EC 2.4.99.-, 2.4.99.7
   CMP-N-acetylneuraminate + GM1b -> CMP + GD1a + H+  (cytosol)
   Genes: ST6GALNAC5 or ST6GALNAC4 or ST6GALNAC6 or ST6GALNAC3
   KEGG R05959; MetaNetX MNXR109964

6. MAR00838, EC 3.2.1.18
   GD1a + H2O -> GM1 + N-acetylneuraminate  (cytosol)
   Genes: NEU2 or NEU4 or NEU3 or NEU1
   KEGG R06253; MetaNetX MNXR109025

7. MAR00830, EC 3.2.1.23
   GM1 + H2O -> galactose + GM2  (cytosol)
   Genes: GLB1 or GLB1L or LCT or TMPPE
   KEGG R06010; MetaNetX MNXR109012, MNXR124157

8. MAR00828, EC 3.2.1.52
   GM2 + H2O -> GM3 + N-acetylgalactosamine  (cytosol)
   Genes: (HEXA and HEXB) or HEXD
   KEGG R06004; MetaNetX MNXR108983

9. MAR00825, EC 3.2.1.18
   GM3 + H2O -> LacCer pool + N-acetylneuraminate  (cytosol)
   Genes: NEU2 or NEU4 or NEU3 or NEU1
   KEGG R05999; MetaNetX MNXR108206

10. MAR00824, EC 2.4.99.9
   CMP-N-acetylneuraminate + LacCer pool -> CMP + GM3 + H+  (cytosol)
   Genes: ST3GAL5
   KEGG R05937; MetaNetX MNXR108203

11. MAR00827, EC 2.4.1.92
   GM3 + UDP-N-acetyl-D-galactosamine -> GM2 + H+ + UDP  (cytosol)
   Genes: B4GALNT1
   KEGG R05939; MetaNetX MNXR108982

12. MAR00829, EC 2.4.1.62
   GM2 + UDP-galactose -> GM1 + H+ + UDP  (cytosol)
   Genes: B3GALT4
   KEGG R05941; MetaNetX MNXR109010

13. MAR00837, EC 2.4.99.4
   CMP-N-acetylneuraminate + GM1 -> CMP + GD1a + H+  (cytosol)
   Genes: ST3GAL1 or ST3GAL4 or ST3GAL2
   KEGG R05942; MetaNetX MNXR109023

14. MAR00839, EC 2.4.99.-
   CMP-N-acetylneuraminate + GD1a -> CMP + GT1a + H+  (cytosol)
   Genes: ST8SIA5
   KEGG R05943; MetaNetX MNXR109029

15. MAR00854, EC 2.4.99.8
   CMP-N-acetylneuraminate + GT1a -> CMP + GQ1b + H+  (cytosol)
   Genes: ST8SIA1
   KEGG R05995; MetaNetX MNXR109325

16. MAR00847, EC 3.2.1.18
   GQ1b + H2O -> GT1b + N-acetylneuraminate  (cytosol)
   Genes: NEU2 or NEU4 or NEU3 or NEU1
   KEGG R05996; MetaNetX MNXR109327

17. MAR00845, EC 3.2.1.18
   GT1b + H2O -> GD1b + N-acetylneuraminate  (cytosol)
   Genes: NEU2 or NEU4 or NEU3 or NEU1
   KEGG R05998; MetaNetX MNXR109328

18. MAR00844, EC 2.4.99.4
   CMP-N-acetylneuraminate + GD1b -> CMP + GT1b + H+  (cytosol)
   Genes: ST3GAL1 or ST3GAL4 or ST3GAL2
   KEGG R05949; MetaNetX MNXR104548

19. MAR00846, EC 2.4.99.-
   CMP-N-acetylneuraminate + GT1b -> CMP + GQ1b + H+  (cytosol)
   Genes: ST8SIA5
   KEGG R05950; MetaNetX MNXR109326

20. MAR00848, EC 2.4.99.-
   CMP-N-acetylneuraminate + GT1b -> CMP + GQ1balpha + H+  (cytosol)
   Genes: ST6GALNAC6
   KEGG R05951; MetaNetX MNXR104575

21. MAR00840, EC 2.4.99.-
   CMP-N-acetylneuraminate + GD1a -> CMP + GT1aalpha + H+  (cytosol)
   Genes: ST6GALNAC6
   KEGG R05945; MetaNetX MNXR109960

22. MAR00853, EC 2.4.99.8
   CMP-N-acetylneuraminate + GD1a -> CMP + GT1b + H+  (cytosol)
   Genes: ST8SIA1
   KEGG R06000; MetaNetX MNXR109030

23. MAR00852, EC 2.4.99.8
   CMP-N-acetylneuraminate + GM1 -> CMP + GD1b + H+  (cytosol)
   Genes: ST8SIA1
   KEGG R06005; MetaNetX MNXR109024

24. MAR00850, EC 3.2.1.18
   GM2 + H2O -> GA2 + N-acetylneuraminate  (cytosol)
   Genes: NEU2 or NEU4 or NEU3 or NEU1
   KEGG R06012; MetaNetX MNXR109013

25. MAR00821, EC 3.2.1.52
   GA2 + H2O -> LacCer pool + N-acetylgalactosamine  (cytosol)
   Genes: (HEXA and HEXB) or HEXD
   KEGG R06001; MetaNetX MNXR108207

26. MAR00928, EC 2.8.2.11
   LacCer pool + PAPS <-> lactosylceramide sulfate + PAP  (cytosol)
   Genes: GAL3ST1
   Evidence: PMID 1330860, 1330860, 1330860, 1330860
   MetaNetX MNXR103722

27. MAR00849, EC 2.4.99.9
   CMP-N-acetylneuraminate + GA2 -> CMP + GM2 + H+  (cytosol)
   Genes: ST3GAL5 or ST6GALNAC2
   KEGG R06007; MetaNetX MNXR109009

28. MAR00851, EC 2.4.99.8
   CMP-N-acetylneuraminate + GM2 -> CMP + GD2 + H+  (cytosol)
   Genes: ST8SIA1
   KEGG R06009; MetaNetX MNXR109011

29. MAR00843, EC 2.4.1.62
   GD2 + UDP-galactose -> GD1b + H+ + UDP  (cytosol)
   Genes: B3GALT4
   KEGG R05948; MetaNetX MNXR96162

30. MAR00841, EC 2.4.99.8
   CMP-N-acetylneuraminate + GM3 -> CMP + GD3 + H+  (cytosol)
   Genes: ST8SIA1
   KEGG R05940; MetaNetX MNXR108981

31. MAR00842, EC 2.4.1.92
   GD3 + UDP-N-acetyl-D-galactosamine -> GD2 + H+ + UDP  (cytosol)
   Genes: B4GALNT1
   KEGG R05946; MetaNetX MNXR99981

32. MAR00855, EC 2.4.99.8, 2.4.99.-
   CMP-N-acetylneuraminate + GD3 -> CMP + GT3 + H+  (cytosol)
   Genes: ST8SIA5 or ST8SIA1
   KEGG R05947; MetaNetX MNXR109961

33. MAR00856, EC 2.4.1.92
   GT3 + UDP-N-acetyl-D-galactosamine -> GT2 + H+ + UDP  (cytosol)
   Genes: B4GALNT1
   KEGG R05952; MetaNetX MNXR109962

34. MAR00857, EC 2.4.1.62
   GT2 + UDP-galactose -> GT1c + H+ + UDP  (cytosol)
   Genes: B3GALT4
   KEGG R05953; MetaNetX MNXR96164

35. MAR00858
   CMP-N-acetylneuraminate + GT1c -> CMP + GQ1c + H+  (cytosol)
   Genes: ST6GALNAC2
   KEGG R05954; MetaNetX MNXR104568

36. MAR00819, EC 3.2.1.23
   GA1 + H2O -> GA2 + galactose  (cytosol)
   Genes: GLB1 or GLB1L or LCT or TMPPE
   KEGG R05994; MetaNetX MNXR109324

37. MAR00820, EC 2.4.99.9
   CMP-N-acetylneuraminate + GA1 -> CMP + GM1 + H+  (cytosol)
   Genes: ST3GAL5
   KEGG R06003; MetaNetX MNXR109022

Genes: B4GALNT1, B3GALT4, ST3GAL1, ST3GAL4, ST3GAL2, GLB1, GLB1L, LCT, TMPPE, ST3GAL5, HEXA, HEXB, HEXD, ST8SIA5, ST6GALNAC5, ST6GALNAC4, ST6GALNAC6, ST6GALNAC3, NEU2, NEU4, NEU3, NEU1, ST8SIA1, ST6GALNAC2, GAL3ST1

Subsystem: Glycosphingolipid biosynthesis-ganglio series